Fatty acid degradation in Brucella abortus biovar 1 (strain 9-941)
Subsystem of Path2Models BMID000000141881, a genome-scale metabolic model of Brucella abortus biovar 1 (strain 9-941). It holds 30 reactions and 43 genes.
The model assigns no subsystems; reactions are grouped by the KEGG pathway of their KEGG reaction, so a group may be only a fragment of its pathway. Arrows are two-way because the pipeline did not curate directions.

1. Butanoyl-CoA:oxygen 2-oxidoreductase, EC 1.3.3.6, 1.3.8.1, 1.3.8.7, 1.3.99.-, 1.3.99.2, 1.3.99.3
   H(+) + crotonoyl-CoA(4-) + FADH2 <=> H(+) + butanoyl-CoA + FAD  (intracellular)
   Genes: BruAb1_1314 or BruAb1_0435 or BruAb2_0437
   KEGG R01175

2. butanoyl-CoA:acetyl-CoA C-butanoyltransferase, EC 2.3.1.155, 2.3.1.16, 2.3.1.9
   CoA + 3-oxohexanoyl-CoA <=> acetyl-CoA(4-) + butanoyl-CoA  (intracellular)
   Genes: BruAb1_1756 or BruAb2_0438 or BruAb2_0774
   KEGG R01177

3. Acetyl-CoA:acetyl-CoA C-acetyltransferase, EC 2.3.1.16, 2.3.1.9
   CoA + acetoacetyl-CoA(4-) <=> 2 acetyl-CoA(4-)  (intracellular)
   Genes: BruAb1_1756 or BruAb2_0438 or BruAb2_0774
   KEGG R00238

4. (S)-3-Hydroxybutanoyl-CoA hydro-lyase, EC 4.2.1.-, 4.2.1.116, 4.2.1.17, 4.2.1.55
   H2O + crotonoyl-CoA(4-) <=> (S)-3-hydroxybutanoyl-CoA(4-)  (intracellular)
   Genes: BruAb1_2157 or BruAb2_0439 or MetaCyc_GJC2_2071_MONOMER
   KEGG R03026

5. (S)-3-Hydroxybutanoyl-CoA:NAD+ oxidoreductase, EC 1.1.1.157, 1.1.1.211, 1.1.1.35
   H(+) + NADH(2-) + acetoacetyl-CoA(4-) <=> (S)-3-hydroxybutanoyl-CoA(4-) + NAD(+)  (intracellular)
   Genes: BruAb2_0439 or BruAb1_1945 or BruAb2_1026
   KEGG R01975

6. (S)-3-Hydroxybutanoyl-CoA 3-epimerase, EC 5.1.2.3
   (R)-3-hydroxybutanoyl-CoA(4-) <=> (S)-3-hydroxybutanoyl-CoA(4-)  (intracellular)
   Genes: BruAb2_0439
   KEGG R03276

7. (S)-hydroxyhexanoyl-CoA:NAD+ oxidoreductase, EC 1.1.1.211, 1.1.1.35
   H(+) + NADH(2-) + 3-oxohexanoyl-CoA <=> (S)-3-hydroxyhexanoyl-CoA + NAD(+)  (intracellular)
   Genes: BruAb2_0439
   KEGG R04748

8. (S)-Hydroxyhexanoyl-CoA hydro-lyase, EC 4.2.1.-, 4.2.1.17, 4.2.1.74
   H2O + trans-hex-2-enoyl-CoA <=> (S)-3-hydroxyhexanoyl-CoA  (intracellular)
   Genes: BruAb1_2157 or BruAb2_0439
   KEGG R04749

9. (S)-hydroxyoctanoyl-CoA:NAD+ oxidoreductase, EC 1.1.1.211, 1.1.1.35
   H(+) + NADH(2-) + 3-oxooctanoyl-CoA <=> (S)-3-hydroxyoctanoyl-CoA + NAD(+)  (intracellular)
   Genes: BruAb2_0439
   KEGG R04745

10. (S)-Hydroxyoctanoyl-CoA hydro-lyase, EC 4.2.1.17, 4.2.1.74
   H2O + trans-oct-2-enoyl-CoA <=> (S)-3-hydroxyoctanoyl-CoA  (intracellular)
   Genes: BruAb1_2157 or BruAb2_0439
   KEGG R04746

11. (S)-hydroxydecanoyl-CoA:NAD+ oxidoreductase, EC 1.1.1.211, 1.1.1.35
   H(+) + NADH(2-) + 3-oxodecanoyl-CoA <=> (S)-3-hydroxydecanoyl-CoA + NAD(+)  (intracellular)
   Genes: BruAb2_0439
   KEGG R04743

12. (S)-Hydroxydecanoyl-CoA hydro-lyase, EC 4.2.1.17, 4.2.1.74
   H2O + trans-dec-2-enoyl-CoA <=> (S)-3-hydroxydecanoyl-CoA  (intracellular)
   Genes: BruAb1_2157 or BruAb2_0439 or MetaCyc_GJC2_2071_MONOMER or MetaCyc_GJC2_3249_MONOMER or MetaCyc_GJC2_16_MONOMER or MetaCyc_GJC2_440_MONOMER or MetaCyc_GJC2_784_MONOMER or MetaCyc_GJC2_2207_MONOMER
   KEGG R04744

13. (S)-3-hydroxydodecanoyl-CoA:NAD+ oxidoreductase, EC 1.1.1.211, 1.1.1.35
   H(+) + NADH(2-) + 3-oxolauroyl-CoA <=> (S)-3-hydroxylauroyl-CoA + NAD(+)  (intracellular)
   Genes: BruAb2_0439
   KEGG R04741

14. (S)-3-Hydroxydodecanoyl-CoA hydro-lyase, EC 4.2.1.17, 4.2.1.74
   H2O + trans-dodec-2-enoyl-CoA(4-) <=> (S)-3-hydroxylauroyl-CoA  (intracellular)
   Genes: BruAb1_2157 or BruAb2_0439
   KEGG R04170

15. primary_alcohol:NAD+ oxidoreductase, EC 1.1.1.1, 1.1.1.71
   H(+) + NADH(2-) + aldehyde <=> NAD(+) + a primary alcohol  (intracellular)
   Genes: BruAb1_0127 or BruAb1_0198 or BruAb1_0864 or BruAb2_0498 or BruAb2_0800 or MetaCyc_GJC2_2710_MONOMER or MetaCyc_GJC2_3017_MONOMER or MetaCyc_GJC2_3027_MONOMER or MetaCyc_GJC2_201_MONOMER or MetaCyc_GJC2_876_MONOMER or MetaCyc_GJC2_1763_MONOMER
   KEGG R00623, R07326

16. (S)-3-Hydroxytetradecanoyl-CoA:NAD+ oxidoreductase, EC 1.1.1.211, 1.1.1.35
   H(+) + NADH(2-) + 3-oxotetradecanoyl-CoA <=> (S)-3-hydroxytetradecanoyl-CoA + NAD(+)  (intracellular)
   Genes: BruAb2_0439
   KEGG R04739

17. (S)-3-Hydroxytetradecanoyl-CoA hydro-lyase, EC 4.2.1.17, 4.2.1.74
   H2O + trans-tetradec-2-enoyl-CoA <=> (S)-3-hydroxytetradecanoyl-CoA  (intracellular)
   Genes: BruAb1_2157 or BruAb2_0439
   KEGG R04740

18. Aldehyde:NAD+ oxidoreductase, EC 1.2.1.3, 1.2.1.5
   H2O + aldehyde + NAD(+) <=> 2 H(+) + NADH(2-) + fatty acid anion  (intracellular)
   Genes: BruAb1_0205 or BruAb2_0325 or BruAb2_0555 or BruAb2_0954 or MetaCyc_GJC2_2534_MONOMER or MetaCyc_GJC2_2767_MONOMER or MetaCyc_GJC2_3019_MONOMER or MetaCyc_GJC2_3172_MONOMER or MetaCyc_GJC2_3218_MONOMER or MetaCyc_GJC2_3238_MONOMER or MetaCyc_GJC2_3321_MONOMER or MetaCyc_GJC2_3336_MONOMER or MetaCyc_GJC2_208_MONOMER
   KEGG R00538, R00631

19. (S)-3-Hydroxyhexadecanoyl-CoA:NAD+ oxidoreductase, EC 1.1.1.211, 1.1.1.35
   H(+) + NADH(2-) + 3-oxopalmitoyl-CoA(4-) <=> NAD(+) + (S)-3-hydroxypalmitoyl-CoA  (intracellular)
   Genes: BruAb2_0439
   KEGG R04737

20. (S)-3-Hydroxyhexadecanoyl-CoA hydro-lyase, EC 4.2.1.17, 4.2.1.74
   H2O + (E)-hexadec-2-enoyl-CoA <=> (S)-3-hydroxypalmitoyl-CoA  (intracellular)
   Genes: BruAb1_2157 or BruAb2_0439
   KEGG R04738

21. rubredoxin:NAD+ oxidoreductase, EC 1.18.1.1, 1.18.1.3, 1.18.1.4
   H(+) + 2 a reduced rubredoxin + NAD(+) <=> NADH(2-) + 2 an oxidized rubredoxin  (intracellular)
   Genes: BruAb2_0502
   KEGG R02000

22. cis,cis-3,6-Dodecadienoyl-CoA delta3-cis-delta2-trans-isomerase, EC 5.3.3.8
   trans,cis-Lauro-2,6-dienoyl-CoA <=> cis,cis-3,6-Dodecadienoyl-CoA  (intracellular)
   Genes: BruAb2_0439
   KEGG R04756

23. Hexanoyl-CoA:(acceptor) 2,3-oxidoreductase, EC 1.3.3.6, 1.3.8.1, 1.3.8.7, 1.3.8.8, 1.3.99.-, 1.3.99.13, 1.3.99.2, 1.3.99.3
   H(+) + FADH2 + trans-hex-2-enoyl-CoA <=> H(+) + hexanoyl-CoA + FAD  (intracellular)
   Genes: BruAb1_1314 or BruAb1_0435 or BruAb2_0437
   KEGG R04751

24. Octanoyl-CoA:oxygen 2-oxidoreductase, EC 1.3.3.6, 1.3.8.7, 1.3.8.8, 1.3.99.-, 1.3.99.13, 1.3.99.3
   H(+) + octanoyl-CoA(4-) + FAD <=> H(+) + FADH2 + trans-oct-2-enoyl-CoA  (intracellular)
   Genes: BruAb1_0435 or BruAb2_0437
   KEGG R03777

25. Decanoyl-CoA:(acceptor) 2,3-oxidoreductase, EC 1.3.3.6, 1.3.8.7, 1.3.8.8, 1.3.99.-, 1.3.99.13, 1.3.99.3
   H(+) + FADH2 + trans-dec-2-enoyl-CoA <=> H(+) + decanoyl-CoA + FAD  (intracellular)
   Genes: BruAb1_0435 or BruAb2_0437
   KEGG R04754

26. Lauroyl-CoA:(acceptor) 2,3-oxidoreductase, EC 1.3.3.6, 1.3.8.7, 1.3.8.8, 1.3.99.-, 1.3.99.13, 1.3.99.3
   H(+) + lauroyl-CoA(4-) + FAD <=> H(+) + FADH2 + trans-dodec-2-enoyl-CoA(4-)  (intracellular)
   Genes: BruAb1_0435 or BruAb2_0437
   KEGG R03857

27. Glutaryl-CoA:(acceptor) 2,3-oxidoreductase (decarboxylating), EC 1.3.8.6, 1.3.99.7
   H(+) + CO(2) + crotonoyl-CoA(4-) + FADH2 <=> 2 H(+) + glutaryl-CoA(5-) + FAD  (intracellular)
   Genes: BruAb1_1091
   KEGG R02487

28. Tetradecanoyl-CoA:(acceptor) 2,3-oxidoreductase, EC 1.3.3.6, 1.3.8.7, 1.3.8.8, 1.3.8.9, 1.3.99.-, 1.3.99.13, 1.3.99.3
   H(+) + myristoyl-CoA(4-) + FAD <=> H(+) + FADH2 + trans-tetradec-2-enoyl-CoA  (intracellular)
   Genes: BruAb1_0435 or BruAb2_0437
   KEGG R03990

29. Palmitoyl-CoA:oxygen 2-oxidoreductase, EC 1.3.3.6, 1.3.8.7, 1.3.8.8, 1.3.8.9, 1.3.99.-, 1.3.99.13, 1.3.99.3
   H(+) + palmitoyl-CoA + FAD <=> H(+) + FADH2 + (E)-hexadec-2-enoyl-CoA  (intracellular)
   Genes: BruAb1_0435 or BruAb2_0437
   KEGG R01279

30. Palmitate:CoA ligase (AMP-forming), EC 6.2.1.12, 6.2.1.3
   diphosphate(3-) + AMP + palmitoyl-CoA <=> palmitate + CoA + ATP  (intracellular)
   Genes: BruAb1_0315
   KEGG R01280

Genes: BruAb1_1314, BruAb1_0435, BruAb2_0437, BruAb2_0439, BruAb1_1945, BruAb2_1026, BruAb1_2157, MetaCyc_GJC2_2071_MONOMER, BruAb1_1756, BruAb2_0438, BruAb2_0774, MetaCyc_GJC2_3249_MONOMER, MetaCyc_GJC2_16_MONOMER, MetaCyc_GJC2_440_MONOMER, MetaCyc_GJC2_784_MONOMER, MetaCyc_GJC2_2207_MONOMER, BruAb1_0127, BruAb1_0198, BruAb1_0864, BruAb2_0498, BruAb2_0800, MetaCyc_GJC2_2710_MONOMER, MetaCyc_GJC2_3017_MONOMER, MetaCyc_GJC2_3027_MONOMER, MetaCyc_GJC2_201_MONOMER, MetaCyc_GJC2_876_MONOMER, MetaCyc_GJC2_1763_MONOMER, BruAb1_1091, BruAb1_0205, BruAb2_0325, BruAb2_0555, BruAb2_0954, MetaCyc_GJC2_2534_MONOMER, MetaCyc_GJC2_2767_MONOMER, MetaCyc_GJC2_3019_MONOMER, MetaCyc_GJC2_3172_MONOMER, MetaCyc_GJC2_3218_MONOMER, MetaCyc_GJC2_3238_MONOMER, MetaCyc_GJC2_3321_MONOMER, MetaCyc_GJC2_3336_MONOMER, MetaCyc_GJC2_208_MONOMER, BruAb1_0315, BruAb2_0502